Aminoacyl-tRNA biosynthesis in an organism that the file does not name
Subsystem of ecMouseGEM (ecModels, model), a genome-scale metabolic model of an organism that the file does not name. It holds 21 reactions and 21 genes.

- ATP + tRNA(tyr) + tyrosine + 6.1728e-06 prot_Q91WQ3 => AMP + L-tyrosyl-tRNA(tyr) + PPi in the cytosol. (No1), encoded by Yars.
- alanine + ATP + tRNA(ala) + 1.7921e-05 prot_Q8BGQ7 => AMP + L-alanyl-tRNA(ala) + PPi in the cytosol. (No1), encoded by Aars.
- arginine + ATP + tRNA(arg) + 1.7921e-05 prot_Q9D0I9 => AMP + L-arginyl-tRNA(arg) + PPi in the cytosol. (No1), encoded by Rars.
- asparagine + ATP + tRNA(asn) + 1.7921e-05 prot_Q8BP47 => AMP + L-asparaginyl-tRNA(asn) + PPi in the cytosol. (No1), encoded by Nars.
- aspartate + ATP + tRNA(asp) + 4.1459e-05 prot_Q922B2 => AMP + L-aspartyl-tRNA(asp) + PPi in the cytosol. (No1), encoded by Dars.
- ATP + cysteine + tRNA(cys) + 2.6969e-05 prot_Q9ER72 => AMP + L-cysteinyl-tRNA(cys) + PPi in the cytosol. (No1), encoded by Cars.
- ATP + glutamine + tRNA(gln) + 1.7921e-05 prot_Q8BML9 => AMP + L-glutaminyl-tRNA(gln) + PPi in the cytosol. (No1), encoded by Qars.
- ATP + glutamate + tRNA(glu) + 3.4722e-06 prot_Q8CGC7 => AMP + L-glutamyl-tRNA(glu) + PPi in the cytosol. (No1), encoded by Eprs.
- ATP + glycine + tRNA(gly) + 1.8519e-05 prot_Q9CZD3 => AMP + glycyl-tRNA(gly) + PPi in the cytosol. (No1), encoded by Gars.
- ATP + histidine + tRNA(his) + 1.7921e-05 prot_Q61035 => AMP + L-histidyl-tRNA(his) + PPi in the cytosol. (No1), encoded by Hars.
- ATP + isoleucine + tRNA(ile) + 1.7921e-05 prot_Q8BU30 => AMP + L-isoleucyl-tRNA(ile) + PPi in the cytosol. (No1), encoded by Iars.
- ATP + leucine + tRNA(leu) + 0.00034722 prot_Q8BMJ2 => AMP + L-leucyl-tRNA(leu) + PPi in the cytosol. (No1), encoded by Lars.
- ATP + lysine + tRNA(lys) + 5.0505e-05 prot_Q99MN1 => AMP + L-lysyl-tRNA(lys) + PPi in the cytosol. (No1), encoded by Kars.
- ATP + methionine + tRNA(met) + 0.0084175 prot_Q68FL6 => AMP + L-methionyl-tRNA(met) + PPi in the cytosol. (No1), encoded by Mars1.
- 10-formyl-THF + L-methionyl-tRNA(met) + 0.00029869 prot_Q9D799 => N-formylmethionyl-tRNA + THF in the cytosol. (No1), encoded by Mtfmt.
- ATP + phenylalanine + tRNA(phe) + 9.5785e-05 prot_Q8C0C7 + 9.5785e-05 prot_Q9WUA2 => AMP + L-phenylalanyl-tRNA(phe) + PPi in the cytosol. (No1), encoded by Farsa and Farsb.
- ATP + proline + tRNA(pro) + 3.4722e-06 prot_Q8CGC7 => AMP + L-prolyl-tRNA(pro) + PPi in the cytosol. (No1), encoded by Eprs.
- ATP + serine + tRNA(ser) + 4.5687e-05 prot_P26638 => AMP + L-seryl-tRNA(ser) + PPi in the cytosol. (No1), encoded by Sars.
- ATP + threonine + tRNA(thr) + 1.7921e-05 prot_Q9D0R2 => AMP + L-threonyl-tRNA(thr) + PPi in the cytosol. (No1), encoded by Tars.
- ATP + tRNA(trp) + tryptophan + 0.00019841 prot_P32921 => AMP + L-tryptophanyl-tRNA(trp) + PPi in the cytosol. (No1), encoded by Wars.
- ATP + tRNA(val) + valine + 1.7921e-05 prot_Q9Z1Q9 => AMP + L-valyl-tRNA(val) + PPi in the cytosol. (No1), encoded by Vars.